Fructose and mannose metabolism in an organism or community that the file does not name
Subsystem of SRR9275310.asm1 (Gibbons-Lab/2021_microbiome_course_data), a genome-scale metabolic model of an organism or community that the file does not name. It holds 9 reactions and 12 genes.
The model file names no subsystems; reactions are grouped by the subsystem or pathway that their identifiers have in BiGG, VMH, KEGG or MetaCyc, so a group may be only a fragment of its pathway.

- ATP + D-Galactose -> ADP + D-Galactose 6-phosphate + H+ in the cytosol. A6PAG, encoded by k141_1780_7.
- ATP + Beta D-Galactose -> ADP + D-Galactose 6-phosphate + H+ in the cytosol. A6PAG2, encoded by k141_1780_7.
- CTP + D-Fructose 6-phosphate -> CDP + D-Fructose 1,6-bisphosphate + H+ in the cytosol. CD6P, encoded by k141_373_53.
- D-Fructose 1-phosphate <-> Dihydroxyacetone phosphate + D-Glyceraldehyde in the cytosol. D Fructose 1 phosphate D glyceraldehyde 3 phosphate lyase (EC 4.1.2.13), encoded by k141_1131_26.
- D-Fructose 6-phosphate + ITP -> D-Fructose 1,6-bisphosphate + H+ + IDP in the cytosol. ID6P, encoded by k141_373_53.
- GTP + H+ + D-Mannose 1-phosphate -> GDP-D-mannose + Diphosphate in the cytosol. Mannose 1 phosphate guanylyltransferase (EC 2.7.7.13), encoded by k141_1729_97 or k141_616_20 or k141_667_68 or k141_691_11 or k141_960_34.
- H+ [extracellular space] + L-Rhamnose [extracellular space] -> H+ [cytosol] + L-Rhamnose [cytosol]. L-rhamnose transport via proton symport, encoded by k141_2013_2.
- NAD+ + D-Sorbitol -> D-Fructose + H+ + NADH in the cytosol. D sorbitol dehydrogenase  D fructose producing (EC 1.1.1.14, 1.1.1.15), encoded by k141_2095_25 or k141_371_14 or k141_58_129.
- D-Fructose 6-phosphate + UTP -> D-Fructose 1,6-bisphosphate + H+ + UDP in the cytosol. UTP:D-fructose-6-phosphate 1-phosphotransferase EC:2.7.1.11, encoded by k141_373_53.

Genes: k141_1780_7, k141_373_53, k141_1131_26, k141_1729_97, k141_616_20, k141_667_68, k141_691_11, k141_960_34, k141_2013_2, k141_2095_25, k141_371_14, k141_58_129